One subsystem of Carnobacterium_maltaromaticum_A39_bc83_testmultiplegenomes (TheMEMOLab/SalmonMicrobialGenomeAtlas_SMGA), a genome-scale metabolic model of Carnobacterium maltaromaticum: 13 reactions and 18 genes.

reaction | equation | compartment | EC | gene rule | PMID
3-deoxy-D-arabino-heptulosonate 7-phosphate synthetase | D-Erythrose 4-phosphate + H2O + Phosphoenolpyruvate -> 2-Dehydro-3-deoxy-D-arabino-heptonate 7-phosphate + phosphate | cytosol | 2.5.1.54 | Carnobacterium_maltaromaticum_A39_bc83__testmultiplegenomes.RAST.CDS.286 or Carnobacterium_maltaromaticum_A39_bc83__testmultiplegenomes.RAST.CDS.285 | -
3-dehydroquinate synthase | 2-Dehydro-3-deoxy-D-arabino-heptonate 7-phosphate -> 3-Dehydroquinate + phosphate | cytosol | 4.2.3.4 | Carnobacterium_maltaromaticum_A39_bc83__testmultiplegenomes.RAST.CDS.287 | -
3-dehydroquinate dehydratase, irreversible | 3-Dehydroquinate -> 3-Dehydroshikimate + H2O | cytosol | 4.2.1.10 | Carnobacterium_maltaromaticum_A39_bc83__testmultiplegenomes.RAST.CDS.3233 | -
shikimate dehydrogenase | 3-Dehydroshikimate + H+ + NADPH <-> NADP+ + Shikimate | cytosol | 1.1.1.25, 1.1.1.282 | Carnobacterium_maltaromaticum_A39_bc83__testmultiplegenomes.RAST.CDS.3236 or Carnobacterium_maltaromaticum_A39_bc83__testmultiplegenomes.RAST.CDS.284 or Carnobacterium_maltaromaticum_A39_bc83__testmultiplegenomes.RAST.CDS.3235 | -
shikimate:NAD+ 3-oxidoreductase | NAD+ + Shikimate <-> 3-Dehydroshikimate + H+ + NADH | cytosol | - | Carnobacterium_maltaromaticum_A39_bc83__testmultiplegenomes.RAST.CDS.3235 or Carnobacterium_maltaromaticum_A39_bc83__testmultiplegenomes.RAST.CDS.284 or Carnobacterium_maltaromaticum_A39_bc83__testmultiplegenomes.RAST.CDS.3236 | -
shikimate kinase | ATP + Shikimate -> ADP + H+ + Shikimate 5-phosphate | cytosol | 2.7.1.71 | Carnobacterium_maltaromaticum_A39_bc83__testmultiplegenomes.RAST.CDS.291 | -
3-phosphoshikimate 1-carboxyvinyltransferase | Phosphoenolpyruvate + Shikimate 5-phosphate <-> 5-O-(1-Carboxyvinyl)-3-phosphoshikimate + phosphate | cytosol | 2.5.1.19 | Carnobacterium_maltaromaticum_A39_bc83__testmultiplegenomes.RAST.CDS.290 | -
chorismate synthase | 5-O-(1-Carboxyvinyl)-3-phosphoshikimate -> chorismate + phosphate | cytosol | 4.2.3.5 | Carnobacterium_maltaromaticum_A39_bc83__testmultiplegenomes.RAST.CDS.288 | -
chorismate mutase | chorismate -> Prephenate | cytosol | 5.4.99.5 | Carnobacterium_maltaromaticum_A39_bc83__testmultiplegenomes.RAST.CDS.312 or (Carnobacterium_maltaromaticum_A39_bc83__testmultiplegenomes.RAST.CDS.293 or Carnobacterium_maltaromaticum_A39_bc83__testmultiplegenomes.RAST.CDS.292) | -
prephenate dehydratase | H+ + Prephenate -> CO2 + H2O + keto-phenylpyruvate | cytosol | 4.2.1.51, 4.2.1.91 | Carnobacterium_maltaromaticum_A39_bc83__testmultiplegenomes.RAST.CDS.312 or (Carnobacterium_maltaromaticum_A39_bc83__testmultiplegenomes.RAST.CDS.292 or Carnobacterium_maltaromaticum_A39_bc83__testmultiplegenomes.RAST.CDS.293) | -
Phenylalanine Transaminase | 2-Oxoglutarate + L-phenylalanine <-> L-glutamate + keto-phenylpyruvate | cytosol | 2.6.1.1, 2.6.1.5, 2.6.1.57 | Carnobacterium_maltaromaticum_A39_bc83__testmultiplegenomes.RAST.CDS.2258 or Carnobacterium_maltaromaticum_A39_bc83__testmultiplegenomes.RAST.CDS.356 or Carnobacterium_maltaromaticum_A39_bc83__testmultiplegenomes.RAST.CDS.2259 or Carnobacterium_maltaromaticum_A39_bc83__testmultiplegenomes.RAST.CDS.355 or Carnobacterium_maltaromaticum_A39_bc83__testmultiplegenomes.RAST.CDS.1795 | -
L-quinate:NADP+ 3-oxidoreductase | NADP+ + Quinate <-> 3-Dehydroquinate + H+ + NADPH | cytosol | - | Carnobacterium_maltaromaticum_A39_bc83__testmultiplegenomes.RAST.CDS.3235 or Carnobacterium_maltaromaticum_A39_bc83__testmultiplegenomes.RAST.CDS.3236 or Carnobacterium_maltaromaticum_A39_bc83__testmultiplegenomes.RAST.CDS.284 | -
Quinate:NAD+ 5-oxidoreductase | NAD+ + Quinate <-> 3-Dehydroquinate + H+ + NADH | cytosol | - | Carnobacterium_maltaromaticum_A39_bc83__testmultiplegenomes.RAST.CDS.3236 or Carnobacterium_maltaromaticum_A39_bc83__testmultiplegenomes.RAST.CDS.284 or Carnobacterium_maltaromaticum_A39_bc83__testmultiplegenomes.RAST.CDS.3235 | -

Genes: Carnobacterium_maltaromaticum_A39_bc83__testmultiplegenomes.RAST.CDS.312, Carnobacterium_maltaromaticum_A39_bc83__testmultiplegenomes.RAST.CDS.293, Carnobacterium_maltaromaticum_A39_bc83__testmultiplegenomes.RAST.CDS.292, Carnobacterium_maltaromaticum_A39_bc83__testmultiplegenomes.RAST.CDS.288, Carnobacterium_maltaromaticum_A39_bc83__testmultiplegenomes.RAST.CDS.286, Carnobacterium_maltaromaticum_A39_bc83__testmultiplegenomes.RAST.CDS.285, Carnobacterium_maltaromaticum_A39_bc83__testmultiplegenomes.RAST.CDS.287, Carnobacterium_maltaromaticum_A39_bc83__testmultiplegenomes.RAST.CDS.3233, Carnobacterium_maltaromaticum_A39_bc83__testmultiplegenomes.RAST.CDS.2258, Carnobacterium_maltaromaticum_A39_bc83__testmultiplegenomes.RAST.CDS.356, Carnobacterium_maltaromaticum_A39_bc83__testmultiplegenomes.RAST.CDS.2259, Carnobacterium_maltaromaticum_A39_bc83__testmultiplegenomes.RAST.CDS.355, Carnobacterium_maltaromaticum_A39_bc83__testmultiplegenomes.RAST.CDS.1795, Carnobacterium_maltaromaticum_A39_bc83__testmultiplegenomes.RAST.CDS.290, Carnobacterium_maltaromaticum_A39_bc83__testmultiplegenomes.RAST.CDS.3235, Carnobacterium_maltaromaticum_A39_bc83__testmultiplegenomes.RAST.CDS.3236, Carnobacterium_maltaromaticum_A39_bc83__testmultiplegenomes.RAST.CDS.284, Carnobacterium_maltaromaticum_A39_bc83__testmultiplegenomes.RAST.CDS.291

Subsystem: Phenylalanine metabolism